Murein Recycling in Streptomyces coelicolor A3(2)
Subsystem of modelS_change_2_remove_GLUN_reaction_120917 (tjasakumelj/gem_sco), a genome-scale metabolic model of Streptomyces coelicolor A3(2). It holds 8 reactions and 5 genes.
The model file names no subsystems; reactions are grouped by the subsystem or pathway that their identifiers have in BiGG, VMH, KEGG or MetaCyc, so a group may be only a fragment of its pathway.

- H2O + D-Alanyl-D-alanine -> 2 D-Alanine in the cytoplasm. D-alanine-D-alanine dipeptidase (EC 3.4.13.22), encoded by SCO3596.
- H2O + L-alanine-D-glutamate-meso-2,6-diaminoheptanedioate-D-alanine -> D-Alanine + L-alanine-D-glutamate-meso-2,6-diaminoheptanedioate in the cytoplasm. tetrapeptide L,D-carboxypeptidase, encoded by SCO6489.
- H2O + L-alanine-D-glutamate-meso-2,6-diaminoheptanedioate -> meso-2,6-Diaminoheptanedioate + L-alanine-D-glutamate in the cytoplasm. L-alanyl-gamma-D-glutamyl-meso-diaminopimelate hydrolase, encoded by SCO1948.
- ATP + N-Acetyl-D-glucosamine -> H+ + N-Acetyl-D-glucosamine 6-phosphate + ADP in the cytoplasm. N-acetylglucosamine kinase (EC 2.7.1.59), encoded by SCO4285.
- H2O + N-Acetyl-D-glucosamine(anhydrous)N-Acetylmuramyl-tetrapeptide -> D-Alanine + N-Acetyl-D-glucosamine(anhydrous)N-Acetylmuramyl-tripeptide in the cytoplasm. N-Acetyl-D-glucosamine(anhydrous)N-Acetylmuramyl-tetrapeptide L,D-carboxypeptidase, encoded by SCO6489.
- H2O + 1,6-anhydrous-N-Acetylmuramyl-tetrapeptide -> D-Alanine + 1,6-anhydrous-N-Acetylmuramyl-tripeptide in the cytoplasm. anhydrous-N-Acetylmuramyl-tetrapeptide L,D-carboxypeptidase, encoded by SCO6489.
- H2O + ATP + 1,6-anhydrous-N-Acetylmuramate -> H+ + N-acetylmuramate 6-phosphate + ADP in the cytoplasm. 1,6-anhydrous-N-Acetylmuramate kinase, encoded by SCO7595.
- H2O + UDP-N-acetylmuramoyl-L-alanyl-D-gamma-glutamyl-meso-2,6-diaminopimelate-D-alanine -> D-Alanine + UDP-N-acetylmuramoyl-L-alanyl-D-gamma-glutamyl-meso-2,6-diaminopimelate in the cytoplasm. UDP-N-acetylmuramoyl-L-alanyl-D-gamma-glutamyl-meso-2,6-diaminopimelate-D-alanine L,D-carboxypeptidase, encoded by SCO6489.